# Protein export - Klebsiella pneumoniae 32192
KEGG pathway kpne03060
Organism: Klebsiella pneumoniae 32192 (Prokaryotes > Bacteria > Enterobacteria > Klebsiella)
Derived from the reference map by orthology, which does not show that the pathway is active here.
Class: Genetic Information Processing > Folding, sorting and degradation

The protein export is the active transport of proteins from the cytoplasm to the exterior of the cell, or to the periplasmic compartment in Gram-negative bacteria. The sec dependent pathway is the general protein export system that transports newly synthesized proteins into or across the cell membrane. The translocation channel is formed from a conserved trimeric membrane protein complex, called the Sec61/SecY complex. The twin-arginine translocation (Tat) pathway is another protein transport system that transports folded proteins in bacteria, archaea, and chloroplasts. Many Tat systems comprise three functionally different membrane proteins, TatA, TatB, and TatC, but TatA and TatE seem to have overlapping functions, with TatA having by far the more important role.

## Genes
* secY (KU54_002145): preprotein translocase subunit SecY [K03076]
* secE (KU54_025630): preprotein translocase subunit SecE [K03073]
* secG (KU54_002790): preprotein translocase subunit SecG [K03075]
* secD (KU54_020970): preprotein translocase subunit SecD [K03072]
* KU54_020965: preprotein translocase subunit SecF [K03074]
* yajC (KU54_020975): preprotein translocase subunit YajC [K03210]
* KU54_026965: membrane protein insertase [K03217]
* secA (KU54_022390): preprotein translocase subunit SecA [K03070; EC 7.4.2.8]
* KU54_000805: preprotein translocase subunit SecB [K03071]
* KU54_022395: SecA regulator SecM [K13301]
* KU54_006355: signal recognition particle [K03106; EC 3.6.5.4]
* KU54_001460: cell division protein FtsY [K03110]
* KU54_00210: arsenic ABC transporter ATPase [K01551; EC 7.3.2.7, 7.3.-.-]
* KU54_026125: preprotein translocase subunit TatA [K03116]
* KU54_026130: preprotein translocase [K03117]
* KU54_026135: twin-arginine protein translocation system subunit TatC [K03118]
* tatE (KU54_018975): preprotein translocase subunit SecE [K03425]
* KU54_006565: signal peptidase I [K03100; EC 3.4.21.89]
* lspA (KU54_022825): lipoprotein signal peptidase [K03101; EC 3.4.23.36]
